De Novo Triacylglycerol Biosynthesis TG(20:1(11Z)/20:3(8Z,11Z,14Z)/22:5(7Z,10Z,13Z,16Z,19Z)) (SMP0091663, PW092684)

Organism: Rattus norvegicus
Category: Metabolic

Summary:
A triglyceride (TG, triacylglycerol, TAG, or triacylglyceride) is an ester derived from glycerol and three fatty acids. Triglycerides are the main constituents of body fat in humans and other animals, as well as vegetable fat. They are also present in the blood to enable the bidirectional transference of adipose fat and blood glucose from the liver, and are a major component of human skin oils (Wikipedia). De novo biosynthesis of triglycerides is also known as the phosphatidic acid pathway, and it is mainly associated with the liver and adipose tissue. All membrane-localized enzymes are coloured dark green in the image. First, dihydroxyacetone phosphate (or glycerone phosphate) from glycolysis is used by the cytosolic enzyme glycerol-3-phosphate dehydrogenase [NAD(+)] to synthesize sn-glycerol 3-phosphate. Second, the mitochondrial outer membrane enzyme glycerol-3-phosphate acyltransferase esterifies an acyl-group to the sn-1 position of sn-glycerol 3-phosphate to form 1-acyl-sn-glycerol 3-phosphate (lysophosphatidic acid or LPA). The next three steps are localized to the endoplasmic reticulum membrane. The enzyme 1-acyl-sn-glycerol-3-phosphate acyltransferase converts LPA into phosphatidic acid (1,2-diacyl-sn-glycerol 3-phosphate) by esterifying an acyl-group to the sn-2 position of the glycerol backbone. Next, magnesium-dependent phosphatidate phosphatase catalyzes the conversion of phosphatidic acid into diacylglycerol. Last, the enzyme diacylglycerol O-acyltransferase synthesizes triacylglycerol from diacylglycerol and a fatty acyl-CoA.

Reactions:
1. NADH + Dihydroxyacetone phosphate + Hydrogen Ion => NAD + Glycerol 3-phosphate; enzyme: Glycerol-3-phosphate dehydrogenase [NAD(+)], cytoplasmic (Gpd1l)
2. Gondoyl-CoA + Glycerol 3-phosphate => Coenzyme A + LPA(20:1(11Z)/0:0); enzyme: Glycerol-3-phosphate acyltransferase 2, mitochondrial (Gpat2)
3. Transport: LPA(20:1(11Z)/0:0) [Mitochondrial Outer Membrane] => LPA(20:1(11Z)/0:0) [Endoplasmic Reticulum Membrane]
4. LPA(20:1(11Z)/0:0) + Dihomo-gamma-Linolenoyl-CoA => Coenzyme A + PA(20:1(11Z)/20:3(8Z,11Z,14Z)); enzyme: 1-acylglycerol-3-phosphate O-acyltransferase 1
5. Water + PA(20:1(11Z)/20:3(8Z,11Z,14Z)) => DG(20:1(11Z)/20:3(8Z,11Z,14Z)/0:0) + Phosphate; enzyme: Lipin 2
6. Clupanodonoyl-CoA + DG(20:1(11Z)/20:3(8Z,11Z,14Z)/0:0) => Coenzyme A + TG(20:1(11Z)/20:3(8Z,11Z,14Z)/22:5(7Z,10Z,13Z,16Z,19Z)); enzyme: Diacylglycerol O-acyltransferase (Dgat1)

Linked pathways:
Glycolysis via Dihydroxyacetone phosphate

Proteins:
Glycerol-3-phosphate dehydrogenase [NAD(+)] (Gpd1l, D3ZAP9); Glycerol-3-phosphate acyltransferase 2, mitochondrial (Gpat2, D3ZI76); 1-acylglycerol-3-phosphate O-acyltransferase 1; Lipin 2; Diacylglycerol O-acyltransferase 1 (Dgat1, Q9ERM3)

Metabolites:
Clupanodonoyl-CoA; Coenzyme A; DG(20:1(11Z)/20:3(8Z,11Z,14Z)/0:0); Dihomo-gamma-Linolenoyl-CoA; Dihydroxyacetone phosphate; Glycerol 3-phosphate; Gondoyl-CoA; Hydrogen Ion; LPA(20:1(11Z)/0:0); NAD; NADH; PA(20:1(11Z)/20:3(8Z,11Z,14Z)); Phosphate; TG(20:1(11Z)/20:3(8Z,11Z,14Z)/22:5(7Z,10Z,13Z,16Z,19Z)); Water